Cardiolipin Biosynthesis CL(12:0/13:0/13:0/i-13:0) (SMP0263863)

Organism: Mus musculus
Category: Metabolite Pathway / Metabolic

Description
Cardiolipin (CL) is an important component of the inner mitochondrial membrane where it constitutes about 20% of the total lipid composition. It is essential for the optimal function of numerous enzymes that are involved in mitochondrial energy metabolism (Wikipedia). Cardiolipin biosynthesis occurs mainly in the mitochondria, but there also exists an alternative synthesis route for CDP-diacylglycerol that takes place in the endoplasmic reticulum. This second route may supplement this pathway. All membrane-localized enzymes are coloured dark green in the image. First, dihydroxyacetone phosphate (or glycerone phosphate) from glycolysis is used by the cytosolic enzyme glycerol-3-phosphate dehydrogenase [NAD(+)] to synthesize sn-glycerol 3-phosphate. Second, the mitochondrial outer membrane enzyme glycerol-3-phosphate acyltransferase esterifies an acyl-group to the sn-1 position of sn-glycerol 3-phosphate to form 1-acyl-sn-glycerol 3-phosphate (lysophosphatidic acid or LPA). Third, the enzyme 1-acyl-sn-glycerol-3-phosphate acyltransferase converts LPA into phosphatidic acid (PA or 1,2-diacyl-sn-glycerol 3-phosphate) by esterifying an acyl-group to the sn-2 position of the glycerol backbone. PA is then transferred to the inner mitochondrial membrane to continue cardiolipin synthesis. Fourth, magnesium-dependent phosphatidate cytidylyltransferase catalyzes the conversion of PA into CDP-diacylglycerol. Fifth, CDP-diacylglycerol--glycerol-3-phosphate 3-phosphatidyltransferase synthesizes phosphatidylglycerophosphate (PGP). Sixth, phosphatidylglycerophosphatase and protein-tyrosine phosphatase dephosphorylates PGP to form phosphatidylglycerol (PG). Last, cardiolipin synthase catalyzes the synthesis of cardiolipin by transferring a phosphatidyl group from a second CDP-diacylglycerol to PG. It requires a divalent metal cation cofactor.

References
PMID 3027100, PMID 3755721, PMID 3015943, PMID 1721057, PMID 16682971, PMID 16141072